Propanoate metabolism in Yarrowia lipolytica
Subsystem of v4.1.2 (Halion1/dFBA-Y.lipo), a genome-scale metabolic model of Yarrowia lipolytica. It holds 23 reactions and 28 genes.

1. 4-aminobutyrate transaminase (y000068), EC 2.6.1.19
   2-oxoglutarate + gamma-aminobutyrate -> L-glutamate + succinic semialdehyde  (cytoplasm)
   Genes: YALI0E18238g
   Evidence: PMID 10590462
   KEGG R01648
   Note: Reaction included due to bidirectional BLAST with S. cerevisiae gene, added by getModelFromHomology

2. acetyl-CoA synthetase (y000112), EC 6.2.1.1
   acetate + ATP + CoA -> acetyl-CoA + AMP + diphosphate  (cytoplasm)
   Genes: YALI0F05962g
   Evidence: PMID 8910545
   KEGG R00235
   Note: Reaction included due to bidirectional BLAST with S. cerevisiae gene, added by getModelFromHomology

3. acetyl-CoA C-acetyltransferase (y000103), EC 2.3.1.9
   2 acetyl-CoA -> acetoacetyl-CoA + CoA  (cytoplasm)
   Genes: YALI0B08536g or YALI0E11099g

4. acetyl-CoA carboxylase, reaction (y000109), EC 6.3.4.14
   acetyl-CoA + ATP + bicarbonate -> ADP + H+ + malonyl-CoA + phosphate  (cytoplasm)
   Genes: YALI0E30591g and YALI0C11407g
   KEGG R00742
   Note: Reaction included due to orthology and bidirectional BLAST with S. cerevisiae gene, added by getModelFromHomology

5. acetyl-CoA synthetase (y000113), EC 6.2.1.1
   acetate + ATP + CoA -> acetyl-CoA + AMP + diphosphate  (mitochondrion)
   Genes: YALI0F05962g
   KEGG R00235
   Note: Reaction included due to bidirectional BLAST with S. cerevisiae gene, added by getModelFromHomology

6. acetyl-CoA C-acetyltransferase (y000104), EC 2.3.1.9
   2 acetyl-CoA -> acetoacetyl-CoA + CoA  (mitochondrion)
   Genes: YALI0B08536g or YALI0E11099g

7. acetyl-Coa carboxylase (y000108), EC 6.3.4.14, 6.4.1.2
   acetyl-CoA + ATP + bicarbonate -> ADP + H+ + phosphate + malonyl-CoA  (mitochondrion)
   Genes: YALI0C11407g
   Evidence: PMID 14761959
   KEGG R00742
   Note: Reaction included due to bidirectional BLAST with S. cerevisiae gene, added by getModelFromHomology

8. acetyl-CoA synthetase nuclear (y000114), EC 6.2.1.1
   ATP + CoA + acetate -> acetyl-CoA + AMP + diphosphate  (nucleus)
   Genes: YALI0F05962g
   Evidence: PMID 16857587
   KEGG R00235
   Note: Reaction included due to bidirectional BLAST with S. cerevisiae gene, added by getModelFromHomology

9. aconitase (y000117), EC 4.2.1.79
   2-methylcitrate <-> (2S,3R)-3-hydroxybutane-1,2,3-tricarboxylic acid  (mitochondrion)
   Genes: YALI0F02497g
   Evidence: PMID 16332871
   Note: Reaction included due to orthology and bidirectional BLAST with S. cerevisiae gene, added by getModelFromHomology

10. glycine cleavage system (y000501), EC 1.4.4.2, 1.8.1.4, 2.1.2.10
   L-glycine + NAD + THF -> 5,10-methylenetetrahydrofolate + ammonium + CO2 + NADH  (mitochondrion)
   Genes: YALI0E00242g and YALI0F02849g and YALI0D20768g and YALI0A09856g
   Note: Reaction included due to orthology and bidirectional BLAST with S. cerevisiae gene, added by getModelFromHomology, manual curated grRules

11. itaconate-CoA ligase (ADP-forming) (y000668), EC 6.2.1.5
   ATP + CoA + itaconate <-> ADP + itaconyl-CoA + phosphate  (mitochondrion)
   Genes: YALI0D04741g and YALI0E24013g
   Evidence: PMID 9874242
   KEGG R02404
   Note: Reaction included due to orthology and bidirectional BLAST with S. cerevisiae gene, added by getModelFromHomology

12. L-lactaldehyde:NADP+ 1-oxidoreductase (y000688), EC 1.1.1.-, 1.1.1.21, 1.1.1.265, 1.1.1.283
   H+ + methylglyoxal + NADPH -> (S)-lactaldehyde + NADP(+)  (cytoplasm)
   Genes: YALI0B08052g or YALI0C20251g or YALI0D07062g or YALI0D07634g or YALI0D08778g or YALI0D11616g or YALI0D12386g or YALI0F09097g or YALI0F24937g
   Evidence: PMID 12722185
   KEGG R02260

13. pyruvate dehydrogenase (y000961), EC 1.2.4.1, 1.8.1.4, 2.3.1.12
   CoA + NAD + pyruvate -> acetyl-CoA + CO2 + NADH  (mitochondrion)
   Genes: YALI0E27005g and YALI0F20702g and YALI0D20768g and YALI0B09845g and YALI0D23683g
   Evidence: PMID 8433986
   KEGG R00209
   Note: Reaction included due to orthology and bidirectional BLAST with S. cerevisiae gene, added by getModelFromHomology, manual curated grRules

14. tetrahydrofolate aminomethyltransferase (y001030), EC 1.4.4.2, 1.8.1.4, 2.1.2.10
   5,10-methenyl-THF + H2O -> 5-formyltetrahydrofolic acid + H+  (mitochondrion)
   Genes: YALI0E00242g and YALI0F02849g and YALI0D20768g and YALI0A09856g
   Note: Reaction included due to orthology and bidirectional BLAST with S. cerevisiae gene, added by getModelFromHomology, manual curated grRules

15. glycine-cleavage complex (lipoamide) (y000504), EC 1.4.4.2, 1.8.1.4, 2.1.2.10
   H+ + L-glycine + lipoamide -> CO2 + S(8)-aminomethyldihydrolipoamide  (mitochondrion)
   Genes: YALI0E00242g and YALI0F02849g and YALI0D20768g and YALI0A09856g
   Note: Reaction included due to orthology and bidirectional BLAST with S. cerevisiae gene, added by getModelFromHomology, manual curated grRules

16. glycine-cleavage system (lipoamide) (y000509), EC 1.4.4.2, 1.8.1.4, 2.1.2.10
   S(8)-aminomethyldihydrolipoamide + THF -> 5,10-methylenetetrahydrofolate + ammonium + dihydrolipoamide  (mitochondrion)
   Genes: YALI0E00242g and YALI0F02849g and YALI0D20768g and YALI0A09856g
   Note: Reaction included due to orthology and bidirectional BLAST with S. cerevisiae gene, added by getModelFromHomology, manual curated grRules

17. glycine-cleavage complex (lipoamide) (y000505), EC 1.2.4.2, 1.4.4.2, 1.8.1.4, 2.1.2.10, 2.3.1.61
   dihydrolipoamide + NAD -> H+ + lipoamide + NADH  (mitochondrion)
   Genes: YALI0E00242g and YALI0F02849g and YALI0D20768g and YALI0A09856g
   KEGG R01698
   Note: Reaction included due to orthology and bidirectional BLAST with S. cerevisiae gene, added by getModelFromHomology, manual curated grRules

18. oxoglutarate dehydrogenase (lipoamide) (y000832), EC 1.2.4.2, 1.8.1.4, 2.3.1.61
   2-oxoglutarate + H+ + lipoamide -> CO2 + S(8)-succinyldihydrolipoamide  (mitochondrion)
   Genes: YALI0E16929g and YALI0D20768g and YALI0E33517g
   Evidence: PMID 10224250
   Note: Reaction included due to bidirectional BLAST with S. cerevisiae gene, added by getModelFromHomology

19. oxoglutarate dehydrogenase (dihydrolipoamide S-succinyltransferase) (y000831), EC 1.2.4.2, 1.8.1.4, 2.3.1.61
   CoA + S(8)-succinyldihydrolipoamide -> dihydrolipoamide + succinyl-CoA  (mitochondrion)
   Genes: YALI0E16929g and YALI0D20768g and YALI0E33517g
   Evidence: PMID 2178788
   Note: Reaction included due to bidirectional BLAST with S. cerevisiae gene, added by getModelFromHomology

20. succinate-CoA ligase (ADP-forming) (y001022), EC 6.2.1.5
   ADP + phosphate + succinyl-CoA -> ATP + CoA + succinate  (mitochondrion)
   Genes: YALI0D04741g and YALI0E24013g
   Evidence: PMID 9874242
   KEGG R00405
   Note: Reaction included due to orthology and bidirectional BLAST with S. cerevisiae gene, added by getModelFromHomology

21. glycine-cleavage complex (lipoylprotein) (y000506), EC 1.4.4.2, 1.8.1.4, 2.1.2.10
   H+ + L-glycine + lipoylprotein -> CO2 + S(8)-aminomethyldihydrolipoylprotein  (mitochondrion)
   Genes: YALI0E00242g and YALI0F02849g and YALI0D20768g and YALI0A09856g
   KEGG R03425
   Note: Reaction included due to orthology and bidirectional BLAST with S. cerevisiae gene, added by getModelFromHomology, manual curated grRules

22. glycine-cleavage complex (lipoylprotein) (y000507), EC 1.4.4.2, 1.8.1.4, 2.1.2.10
   S(8)-aminomethyldihydrolipoylprotein + THF -> 5,10-methylenetetrahydrofolate + ammonium + dihydrolipoylprotein  (mitochondrion)
   Genes: YALI0E00242g and YALI0F02849g and YALI0D20768g and YALI0A09856g
   Note: Reaction included due to orthology and bidirectional BLAST with S. cerevisiae gene, added by getModelFromHomology, manual curated grRules

23. glycine-cleavage complex (lipoylprotein) (y000508), EC 1.4.4.2, 1.8.1.4, 2.1.2.10
   dihydrolipoylprotein + NAD -> H+ + lipoylprotein + NADH  (mitochondrion)
   Genes: YALI0E00242g and YALI0F02849g and YALI0D20768g and YALI0A09856g
   KEGG R03815
   Note: Reaction included due to orthology and bidirectional BLAST with S. cerevisiae gene, added by getModelFromHomology, manual curated grRules

Genes: YALI0E18238g, YALI0B08536g, YALI0E11099g, YALI0C11407g, YALI0E30591g, YALI0F05962g, YALI0F02497g, YALI0E00242g, YALI0F02849g, YALI0D20768g, YALI0A09856g, YALI0D04741g, YALI0E24013g, YALI0B08052g, YALI0C20251g, YALI0D07062g, YALI0D07634g, YALI0D08778g, YALI0D11616g, YALI0D12386g, YALI0F09097g, YALI0F24937g, YALI0E16929g, YALI0E33517g, YALI0E27005g, YALI0F20702g, YALI0B09845g, YALI0D23683g